Cardiolipin Biosynthesis CL(16:1(9Z)/16:1(9Z)/17:0cycw7/14:0) (SMP0669357)

Organism: Escherichia coli (strain K12)
Category: Metabolite Pathway / Metabolic
Propagated by homology from SMP0641477

Description:
Phospholipids are membrane components in E. coli. The major phospholipids of E. coli are phosphatidylethanolamine, phosphatidylglycerol, and cardiolipin. All phospholipids contain sn-glycerol-3-phosphate esterified with fatty acids at the sn-1 and sn-2 positions. The reaction starts from a glycerone phosphate (dihydroxyacetone phosphate) produced in glycolysis. The glycerone phosphate is transformed into an sn-glycerol 3-phosphate (glycerol 3 phosphate) by NADPH-driven glycerol-3-phosphate dehydrogenase. sn-Glycerol 3-phosphate is transformed to a 1-acyl-sn-glycerol 3-phosphate (lysophosphatidic acid). This can be achieved by an sn-glycerol-3-phosphate acyltransferase that interacts either with a long-chain acyl-CoA or with an acyl-[acp]. The 1-acyl-sn-glycerol 3-phosphate is transformed into a 1,2-diacyl-sn-glycerol 3-phosphate (phosphatidic acid) through a 1-acylglycerol-3-phosphate O-acyltransferase. This compound is then converted into a CPD-diacylglycerol through a CTP phosphatidate cytididyltransferase. CPD-diacylglycerol can be transformed either into an L-1-phosphatidylserine or an L-1-phosphatidylglycerol-phosphate through a phosphatidylserine synthase or a phosphatidylglycerophosphate synthase, respectively. The L-1-phosphatidylserine transforms into L-1-phosphatidylethanolamine through a phosphatidylserine decarboxylase. On the other hand, L-1-phosphatidylglycerol-phosphate gets transformed into an L-1-phosphatidyl-glycerol through a phosphatidylglycerophosphatase. These 2 products combine to produce a cardiolipin and an ethanolamine. The L-1 phosphatidyl-glycerol can also interact with cardiolipin synthase resulting in a glycerol and a cardiolipin.

References:
PMID 8905232, PMID 9278503, PMID 16738553, PMID 2846510